AGORA2 Helicobacter pylori GAM252Bi: Tryptophan metabolism
Organism: Helicobacter pylori GAM252Bi
12 reactions and 18 genes.
Reactions are grouped by the subsystem they have in other AGORA2 strains.

- 2 Acetyl-CoA ⇌ Acetoacetyl-CoA + CoA in the cytoplasm. Acetyl Coenzyme A C-Acetyltransferase (EC 2.3.1.9), encoded by HMPREF1413_RS03855 or HMPREF1413_RS03855 or WP_025448359.1. Rhea 21039; KEGG R00238; MetaNetX MNXR95194.
- chorismate + L-glutamine → anthranilate + L-glutamate + H+ + Pyruvate in the cytoplasm. anthranilate synthase (EC 4.1.3.27), encoded by 1159041.3.1148_2.peg or 1159041.3.1149_1.peg. MetaNetX MNXR32743.
- anthranilate + 5-Phospho-alpha-D-ribose 1-diphosphate → Diphosphate + N-(5-Phospho-D-ribosyl)anthranilate in the cytoplasm. anthranilate phosphoribosyltransferase (EC 2.4.2.18), encoded by 1159041.3.1147_5.peg. MetaNetX MNXR68365.
- N-(5-Phospho-D-ribosyl)anthranilate ⇌ 1-(2-Carboxyphenylamino)-1-deoxy-D-ribulose 5-phosphate in the cytoplasm. phosphoribosylanthranilate isomerase (EC 5.3.1.24), encoded by 1159041.3.1146_9_6.peg. MetaNetX MNXR4422.
- 1-(2-Carboxyphenylamino)-1-deoxy-D-ribulose 5-phosphate + H+ → C-(3-Indolyl)-glycerol 3-phosphate + CO2 + H2O in the cytoplasm. indole-3-glycerol-phosphate synthase (EC 4.1.1.48), encoded by 1159041.3.1146_9_6.peg. MetaNetX MNXR3091.
- C-(3-Indolyl)-glycerol 3-phosphate + L-serine → Glyceraldehyde 3-phosphate + H2O + L-tryptophan in the cytoplasm. tryptophan synthase (indoleglycerol phosphate) (EC 4.2.1.20), encoded by 1159041.3.1144_10.peg or 1159041.3.1145_11.peg. MetaNetX MNXR7565.
- C-(3-Indolyl)-glycerol 3-phosphate ⇌ Glyceraldehyde 3-phosphate + Indole in the cytoplasm. (1S,2R)-1-C-(indol-3-yl)glycerol 3-phosphate (EC 4.2.1.20), encoded by (HMPREF1413_RS09065 and HMPREF1413_RS09070) or HMPREF1413_RS07930. MetaNetX MNXR9546.
- Indole + L-serine → H2O + L-tryptophan in the cytoplasm. tryptophan synthase (indole) (EC 4.2.1.122, 4.2.1.20), encoded by (HMPREF1413_RS09070 and HMPREF1413_RS09065) or HMPREF1413_RS07930.
- chorismate + Ammonium → anthranilate + H2O + H+ + Pyruvate in the cytoplasm. anthranilate synthase 2 (EC 4.1.3.27), encoded by HMPREF1413_RS09090 and HMPREF1413_RS09085. MetaNetX MNXR81688.
- 5-(beta-Formylethyl)-4,6-dihydroxypicolinate + H2O + NADP+ ⇌ 5-(beta-Carboxyethyl)-4,6-dihydroxypicolinate + 2 H+ + NADPH in the cytoplasm. 5-(2-Formylethyl)-4,6-dihydroxypicolinate: NADP+ Oxidoreductase, encoded by WP_001949375.1 or HMPREF1413_RS09625.
- 5-(beta-Formylethyl)-4,6-dihydroxypicolinate + H2O + NAD+ ⇌ 5-(beta-Carboxyethyl)-4,6-dihydroxypicolinate + 2 H+ + NADH in the cytoplasm. 5-(2-Formylethyl)-4,6-dihydroxypicolinate: NAD+ Oxidoreductase, encoded by WP_001949375.1 or HMPREF1413_RS09625.
- 2 3-hydroxyanthranilate + 4 O2 → Cinnavalininate + 2 Hydrogen peroxide + 4 H+ + 2 superoxide in the cytoplasm. Catalase (EC 1.11.1.6), encoded by WP_001949800.1 or HMPREF1413_RS08555 or HMPREF1413_RS09025. KEGG R02670.

Genes: HMPREF1413_RS03855, WP_025448359.1, 1159041.3.1147_5.peg, 1159041.3.1148_2.peg, 1159041.3.1149_1.peg, HMPREF1413_RS09090, HMPREF1413_RS09085, WP_001949375.1, HMPREF1413_RS09625, WP_001949800.1, HMPREF1413_RS08555, HMPREF1413_RS09025, 1159041.3.1146_9_6.peg, 1159041.3.1144_10.peg, 1159041.3.1145_11.peg, HMPREF1413_RS09070, HMPREF1413_RS09065, HMPREF1413_RS07930